# Fatty acid metabolism - Pseudocitrobacter corydidari
KEGG pathway psgc01212
Organism: Pseudocitrobacter corydidari (Prokaryotes > Bacteria > Enterobacteria > Pseudocitrobacter)
Genes are placed on KEGG's reference pathway by orthology. The organism may not use every step.
Class: Pathway map

Fatty acid biosynthesis, elongation (module M00083, complete in this genome)
1. Acetyl-[acyl-carrier protein] + Malonyl-[acyl-carrier protein] => Acetoacetyl-[acp]. Acetyl-[acyl-carrier protein] + Malonyl-[acyl-carrier protein] <=> Acetoacetyl-[acp] + CO2 + Acyl-carrier protein (R04355, EC 2.3.1.179, 2.3.1.41). Catalysed by 3-oxoacyl-[acyl-carrier-protein] synthase I: fabB (G163CM_03180), G163CM_44750; 3-oxoacyl-[acyl-carrier-protein] synthase II: fabF_1 (G163CM_16260), fabF_2 (G163CM_44720).
2. Acetoacetyl-[acp] => (3R)-3-Hydroxybutanoyl-[acyl-carrier protein]. (3R)-3-Hydroxybutanoyl-[acyl-carrier protein] + NADP+ <=> Acetoacetyl-[acp] + NADPH + H+ (R04533, EC 1.1.1.100). Catalysed by 3-oxoacyl-[acyl-carrier protein] reductase: bacG (G163CM_02560), bdcA (G163CM_02680), fabG_1 (G163CM_02920), fabG_2 (G163CM_16280), fabG_3 (G163CM_25820), fabG_6 (G163CM_44730).
3. (3R)-3-Hydroxybutanoyl-[acyl-carrier protein] => But-2-enoyl-[acyl-carrier protein]. (3R)-3-Hydroxybutanoyl-[acyl-carrier protein] <=> But-2-enoyl-[acyl-carrier protein] + H2O (R04428, EC 4.2.1.59). Catalysed by 3-hydroxyacyl-[acyl-carrier protein] dehydratase / trans-2-decenoyl-[acyl-carrier protein] isomerase: fabA (G163CM_18420); 3-hydroxyacyl-[acyl-carrier-protein] dehydratase: fabZ (G163CM_27190).
4. But-2-enoyl-[acyl-carrier protein] => Butyryl-[acp]. Butyryl-[acp] + NAD+ <=> But-2-enoyl-[acyl-carrier protein] + NADH + H+ (R04429, EC 1.3.1.9). Catalysed by enoyl-[acyl-carrier protein] reductase I: fabI (G163CM_14510). Alternatively: Butyryl-[acp] + NADP+ <=> But-2-enoyl-[acyl-carrier protein] + NADPH + H+ (R04430, EC 1.3.1.10). Catalysed by enoyl-[acyl-carrier protein] reductase I: fabI.
5. Butyryl-[acp] + Malonyl-[acyl-carrier protein] => 3-Oxohexanoyl-[acp]. Butyryl-[acp] + Malonyl-[acyl-carrier protein] <=> 3-Oxohexanoyl-[acp] + CO2 + Acyl-carrier protein (R04952, EC 2.3.1.179, 2.3.1.41). Catalysed by 3-oxoacyl-[acyl-carrier-protein] synthase I: fabB, G163CM_44750; 3-oxoacyl-[acyl-carrier-protein] synthase II: fabF_1, fabF_2.
6. 3-Oxohexanoyl-[acp] => (3R)-3-Hydroxyhexanoyl-[acyl-carrier protein]. (3R)-3-Hydroxyhexanoyl-[acyl-carrier protein] + NADP+ <=> 3-Oxohexanoyl-[acp] + NADPH + H+ (R04953, EC 1.1.1.100). Catalysed by 3-oxoacyl-[acyl-carrier protein] reductase: bacG, bdcA, fabG_1, fabG_2, fabG_3, fabG_6.
7. (3R)-3-Hydroxyhexanoyl-[acyl-carrier protein] => trans-Hex-2-enoyl-[acp]. (3R)-3-Hydroxyhexanoyl-[acyl-carrier protein] <=> trans-Hex-2-enoyl-[acp] + H2O (R04954, EC 4.2.1.59). Catalysed by 3-hydroxyacyl-[acyl-carrier protein] dehydratase / trans-2-decenoyl-[acyl-carrier protein] isomerase: fabA; 3-hydroxyacyl-[acyl-carrier-protein] dehydratase: fabZ.
8. trans-Hex-2-enoyl-[acp] => Hexanoyl-[acp]. Hexanoyl-[acp] + NAD+ <=> trans-Hex-2-enoyl-[acp] + NADH + H+ (R04955, EC 1.3.1.9). Catalysed by enoyl-[acyl-carrier protein] reductase I: fabI. Alternatively: Hexanoyl-[acp] + NADP+ <=> trans-Hex-2-enoyl-[acp] + NADPH + H+ (R04956, EC 1.3.1.10). Catalysed by enoyl-[acyl-carrier protein] reductase I: fabI.
9. Hexanoyl-[acp] + Malonyl-[acyl-carrier protein] => 3-Oxooctanoyl-[acp]. Hexanoyl-[acp] + Malonyl-[acyl-carrier protein] <=> 3-Oxooctanoyl-[acp] + CO2 + Acyl-carrier protein (R04957, EC 2.3.1.179, 2.3.1.41). Catalysed by 3-oxoacyl-[acyl-carrier-protein] synthase I: fabB, G163CM_44750; 3-oxoacyl-[acyl-carrier-protein] synthase II: fabF_1, fabF_2.
10. 3-Oxooctanoyl-[acp] => (3R)-3-Hydroxyoctanoyl-[acyl-carrier protein]. (3R)-3-Hydroxyoctanoyl-[acyl-carrier protein] + NADP+ <=> 3-Oxooctanoyl-[acp] + NADPH + H+ (R04536, EC 1.1.1.100). Catalysed by 3-oxoacyl-[acyl-carrier protein] reductase: bacG, bdcA, fabG_1, fabG_2, fabG_3, fabG_6.
11. (3R)-3-Hydroxyoctanoyl-[acyl-carrier protein] => trans-Oct-2-enoyl-[acp]. (3R)-3-Hydroxyoctanoyl-[acyl-carrier protein] <=> trans-Oct-2-enoyl-[acp] + H2O (R04537, EC 4.2.1.59). Catalysed by 3-hydroxyacyl-[acyl-carrier protein] dehydratase / trans-2-decenoyl-[acyl-carrier protein] isomerase: fabA; 3-hydroxyacyl-[acyl-carrier-protein] dehydratase: fabZ.
12. trans-Oct-2-enoyl-[acp] => Octanoyl-[acp]. Octanoyl-[acp] + NAD+ <=> trans-Oct-2-enoyl-[acp] + NADH + H+ (R04958, EC 1.3.1.9). Catalysed by enoyl-[acyl-carrier protein] reductase I: fabI. Alternatively: Octanoyl-[acp] + NADP+ <=> trans-Oct-2-enoyl-[acp] + NADPH + H+ (R04959, EC 1.3.1.10). Catalysed by enoyl-[acyl-carrier protein] reductase I: fabI.
13. Octanoyl-[acp] + Malonyl-[acyl-carrier protein] => 3-Oxodecanoyl-[acp]. Octanoyl-[acp] + Malonyl-[acyl-carrier protein] <=> 3-Oxodecanoyl-[acp] + CO2 + Acyl-carrier protein (R04960, EC 2.3.1.179, 2.3.1.41). Catalysed by 3-oxoacyl-[acyl-carrier-protein] synthase I: fabB, G163CM_44750; 3-oxoacyl-[acyl-carrier-protein] synthase II: fabF_1, fabF_2.
14. 3-Oxodecanoyl-[acp] => (3R)-3-Hydroxydecanoyl-[acyl-carrier protein]. (3R)-3-Hydroxydecanoyl-[acyl-carrier protein] + NADP+ <=> 3-Oxodecanoyl-[acp] + NADPH (R04534, EC 1.1.1.100). Catalysed by 3-oxoacyl-[acyl-carrier protein] reductase: bacG, bdcA, fabG_1, fabG_2, fabG_3, fabG_6.
15. (3R)-3-Hydroxydecanoyl-[acyl-carrier protein] => trans-Dec-2-enoyl-[acp]. (3R)-3-Hydroxydecanoyl-[acyl-carrier protein] <=> trans-Dec-2-enoyl-[acp] + H2O (R04535, EC 4.2.1.59). Catalysed by 3-hydroxyacyl-[acyl-carrier protein] dehydratase / trans-2-decenoyl-[acyl-carrier protein] isomerase: fabA; 3-hydroxyacyl-[acyl-carrier-protein] dehydratase: fabZ.
16. trans-Dec-2-enoyl-[acp] => Decanoyl-[acp]. Decanoyl-[acp] + NAD+ <=> trans-Dec-2-enoyl-[acp] + NADH + H+ (R04961, EC 1.3.1.9). Catalysed by enoyl-[acyl-carrier protein] reductase I: fabI. Alternatively: Decanoyl-[acp] + NADP+ <=> trans-Dec-2-enoyl-[acp] + NADPH + H+ (R04962, EC 1.3.1.10). Catalysed by enoyl-[acyl-carrier protein] reductase I: fabI.
17. Decanoyl-[acp] + Malonyl-[acyl-carrier protein] => 3-Oxododecanoyl-[acp]. Decanoyl-[acp] + Malonyl-[acyl-carrier protein] <=> 3-Oxododecanoyl-[acp] + CO2 + Acyl-carrier protein (R04963, EC 2.3.1.179, 2.3.1.41). Catalysed by 3-oxoacyl-[acyl-carrier-protein] synthase I: fabB, G163CM_44750; 3-oxoacyl-[acyl-carrier-protein] synthase II: fabF_1, fabF_2.
18. 3-Oxododecanoyl-[acp] => (3R)-3-Hydroxydodecanoyl-[acyl-carrier protein]. (3R)-3-Hydroxydodecanoyl-[acyl-carrier protein] + NADP+ <=> 3-Oxododecanoyl-[acp] + NADPH + H+ (R04964, EC 1.1.1.100). Catalysed by 3-oxoacyl-[acyl-carrier protein] reductase: bacG, bdcA, fabG_1, fabG_2, fabG_3, fabG_6.
19. (3R)-3-Hydroxydodecanoyl-[acyl-carrier protein] => trans-Dodec-2-enoyl-[acp]. (3R)-3-Hydroxydodecanoyl-[acyl-carrier protein] <=> trans-Dodec-2-enoyl-[acp] + H2O (R04965, EC 4.2.1.59). Catalysed by 3-hydroxyacyl-[acyl-carrier protein] dehydratase / trans-2-decenoyl-[acyl-carrier protein] isomerase: fabA; 3-hydroxyacyl-[acyl-carrier-protein] dehydratase: fabZ.
20. trans-Dodec-2-enoyl-[acp] => Dodecanoyl-[acyl-carrier protein]. Dodecanoyl-[acyl-carrier protein] + NAD+ <=> trans-Dodec-2-enoyl-[acp] + NADH + H+ (R04724, EC 1.3.1.9). Catalysed by enoyl-[acyl-carrier protein] reductase I: fabI. Alternatively: Dodecanoyl-[acyl-carrier protein] + NADP+ <=> trans-Dodec-2-enoyl-[acp] + NADPH + H+ (R04725, EC 1.3.1.10). Catalysed by enoyl-[acyl-carrier protein] reductase I: fabI.
21. Dodecanoyl-[acyl-carrier protein] + Malonyl-[acyl-carrier protein] => 3-Oxotetradecanoyl-[acp]. Dodecanoyl-[acyl-carrier protein] + Malonyl-[acyl-carrier protein] <=> 3-Oxotetradecanoyl-[acp] + CO2 + Acyl-carrier protein (R04726, EC 2.3.1.179, 2.3.1.41). Catalysed by 3-oxoacyl-[acyl-carrier-protein] synthase I: fabB, G163CM_44750; 3-oxoacyl-[acyl-carrier-protein] synthase II: fabF_1, fabF_2.
22. 3-Oxotetradecanoyl-[acp] => (3R)-3-Hydroxytetradecanoyl-[acyl-carrier protein]. (3R)-3-Hydroxytetradecanoyl-[acyl-carrier protein] + NADP+ <=> 3-Oxotetradecanoyl-[acp] + NADPH + H+ (R04566, EC 1.1.1.100). Catalysed by 3-oxoacyl-[acyl-carrier protein] reductase: bacG, bdcA, fabG_1, fabG_2, fabG_3, fabG_6.
23. (3R)-3-Hydroxytetradecanoyl-[acyl-carrier protein] => trans-Tetradec-2-enoyl-[acp]. (3R)-3-Hydroxytetradecanoyl-[acyl-carrier protein] <=> trans-Tetradec-2-enoyl-[acp] + H2O (R04568, EC 4.2.1.59). Catalysed by 3-hydroxyacyl-[acyl-carrier protein] dehydratase / trans-2-decenoyl-[acyl-carrier protein] isomerase: fabA; 3-hydroxyacyl-[acyl-carrier-protein] dehydratase: fabZ.
24. trans-Tetradec-2-enoyl-[acp] => Tetradecanoyl-[acp]. Tetradecanoyl-[acp] + NAD+ <=> trans-Tetradec-2-enoyl-[acp] + NADH + H+ (R04966, EC 1.3.1.9). Catalysed by enoyl-[acyl-carrier protein] reductase I: fabI. Alternatively: Tetradecanoyl-[acp] + NADP+ <=> trans-Tetradec-2-enoyl-[acp] + NADPH + H+ (R04967, EC 1.3.1.10). Catalysed by enoyl-[acyl-carrier protein] reductase I: fabI.
25. Tetradecanoyl-[acp] + Malonyl-[acyl-carrier protein] => 3-Oxohexadecanoyl-[acp]. Tetradecanoyl-[acp] + Malonyl-[acyl-carrier protein] <=> 3-Oxohexadecanoyl-[acp] + CO2 + Acyl-carrier protein (R04968, EC 2.3.1.179, 2.3.1.41). Catalysed by 3-oxoacyl-[acyl-carrier-protein] synthase I: fabB, G163CM_44750; 3-oxoacyl-[acyl-carrier-protein] synthase II: fabF_1, fabF_2.
26. 3-Oxohexadecanoyl-[acp] => (3R)-3-Hydroxypalmitoyl-[acyl-carrier protein]. (3R)-3-Hydroxypalmitoyl-[acyl-carrier protein] + NADP+ <=> 3-Oxohexadecanoyl-[acp] + NADPH + H+ (R04543, EC 1.1.1.100). Catalysed by 3-oxoacyl-[acyl-carrier protein] reductase: bacG, bdcA, fabG_1, fabG_2, fabG_3, fabG_6.
27. (3R)-3-Hydroxypalmitoyl-[acyl-carrier protein] => trans-Hexadec-2-enoyl-[acp]. (3R)-3-Hydroxypalmitoyl-[acyl-carrier protein] <=> trans-Hexadec-2-enoyl-[acp] + H2O (R04544, EC 4.2.1.59). Catalysed by 3-hydroxyacyl-[acyl-carrier protein] dehydratase / trans-2-decenoyl-[acyl-carrier protein] isomerase: fabA; 3-hydroxyacyl-[acyl-carrier-protein] dehydratase: fabZ.
28. trans-Hexadec-2-enoyl-[acp] => Hexadecanoyl-[acp]. Hexadecanoyl-[acp] + NAD+ <=> trans-Hexadec-2-enoyl-[acp] + NADH + H+ (R04969, EC 1.3.1.9). Catalysed by enoyl-[acyl-carrier protein] reductase I: fabI. Alternatively: Hexadecanoyl-[acp] + NADP+ <=> trans-Hexadec-2-enoyl-[acp] + NADPH + H+ (R04970, EC 1.3.1.10). Catalysed by enoyl-[acyl-carrier protein] reductase I: fabI.

beta-Oxidation (module M00087, complete in this genome)
1. Palmitoyl-CoA => trans-Hexadec-2-enoyl-CoA. Palmitoyl-CoA + FAD <=> trans-Hexadec-2-enoyl-CoA + FADH2 (R01279, EC 1.3.99.-). Catalysed by acyl-CoA dehydrogenase: fadE (G163CM_26790).
2. trans-Hexadec-2-enoyl-CoA <=> (S)-3-Hydroxyhexadecanoyl-CoA. (S)-3-Hydroxyhexadecanoyl-CoA <=> trans-Hexadec-2-enoyl-CoA + H2O (R04738, EC 4.2.1.17). Catalysed by enoyl-CoA hydratase: paaF (G163CM_13760); 3-hydroxyacyl-CoA dehydrogenase / enoyl-CoA hydratase / 3-hydroxybutyryl-CoA epimerase: fadJ (G163CM_03080); 3-hydroxyacyl-CoA dehydrogenase / enoyl-CoA hydratase / 3-hydroxybutyryl-CoA epimerase / enoyl-CoA isomerase: fadB (G163CM_33630).
3. (S)-3-Hydroxyhexadecanoyl-CoA <=> 3-Oxopalmitoyl-CoA. (S)-3-Hydroxyhexadecanoyl-CoA + NAD+ <=> 3-Oxopalmitoyl-CoA + NADH + H+ (R04737, EC 1.1.1.35). Catalysed by 3-hydroxyacyl-CoA dehydrogenase / enoyl-CoA hydratase / 3-hydroxybutyryl-CoA epimerase: fadJ; 3-hydroxyacyl-CoA dehydrogenase / enoyl-CoA hydratase / 3-hydroxybutyryl-CoA epimerase / enoyl-CoA isomerase: fadB.
4. 3-Oxopalmitoyl-CoA <=> Tetradecanoyl-CoA + Acetyl-CoA. Tetradecanoyl-CoA + Acetyl-CoA <=> CoA + 3-Oxopalmitoyl-CoA (R03991, EC 2.3.1.16). Catalysed by acetyl-CoA acyltransferase: fadI (G163CM_03070), fadA (G163CM_33640).
5. Tetradecanoyl-CoA => trans-Tetradec-2-enoyl-CoA. Tetradecanoyl-CoA + FAD <=> trans-Tetradec-2-enoyl-CoA + FADH2 (R03990, EC 1.3.99.-). Catalysed by acyl-CoA dehydrogenase: fadE.
6. trans-Tetradec-2-enoyl-CoA <=> (S)-3-Hydroxytetradecanoyl-CoA. (S)-3-Hydroxytetradecanoyl-CoA <=> trans-Tetradec-2-enoyl-CoA + H2O (R04740, EC 4.2.1.17). Catalysed by enoyl-CoA hydratase: paaF; 3-hydroxyacyl-CoA dehydrogenase / enoyl-CoA hydratase / 3-hydroxybutyryl-CoA epimerase: fadJ; 3-hydroxyacyl-CoA dehydrogenase / enoyl-CoA hydratase / 3-hydroxybutyryl-CoA epimerase / enoyl-CoA isomerase: fadB.
7. (S)-3-Hydroxytetradecanoyl-CoA <=> 3-Oxotetradecanoyl-CoA. (S)-3-Hydroxytetradecanoyl-CoA + NAD+ <=> 3-Oxotetradecanoyl-CoA + NADH (R04739, EC 1.1.1.35). Catalysed by 3-hydroxyacyl-CoA dehydrogenase / enoyl-CoA hydratase / 3-hydroxybutyryl-CoA epimerase: fadJ; 3-hydroxyacyl-CoA dehydrogenase / enoyl-CoA hydratase / 3-hydroxybutyryl-CoA epimerase / enoyl-CoA isomerase: fadB.
8. 3-Oxotetradecanoyl-CoA <=> Lauroyl-CoA + Acetyl-CoA. Lauroyl-CoA + Acetyl-CoA <=> CoA + 3-Oxotetradecanoyl-CoA (R03858, EC 2.3.1.16). Catalysed by acetyl-CoA acyltransferase: fadI, fadA.
9. Lauroyl-CoA => 2-trans-Dodecenoyl-CoA. Lauroyl-CoA + FAD <=> 2-trans-Dodecenoyl-CoA + FADH2 (R03857, EC 1.3.99.-). Catalysed by acyl-CoA dehydrogenase: fadE.
10. 2-trans-Dodecenoyl-CoA <=> (S)-3-Hydroxydodecanoyl-CoA. (S)-3-Hydroxydodecanoyl-CoA <=> 2-trans-Dodecenoyl-CoA + H2O (R04170, EC 4.2.1.17). Catalysed by enoyl-CoA hydratase: paaF; 3-hydroxyacyl-CoA dehydrogenase / enoyl-CoA hydratase / 3-hydroxybutyryl-CoA epimerase: fadJ; 3-hydroxyacyl-CoA dehydrogenase / enoyl-CoA hydratase / 3-hydroxybutyryl-CoA epimerase / enoyl-CoA isomerase: fadB.
11. (S)-3-Hydroxydodecanoyl-CoA <=> 3-Oxododecanoyl-CoA. (S)-3-Hydroxydodecanoyl-CoA + NAD+ <=> 3-Oxododecanoyl-CoA + NADH + H+ (R04741, EC 1.1.1.35). Catalysed by 3-hydroxyacyl-CoA dehydrogenase / enoyl-CoA hydratase / 3-hydroxybutyryl-CoA epimerase: fadJ; 3-hydroxyacyl-CoA dehydrogenase / enoyl-CoA hydratase / 3-hydroxybutyryl-CoA epimerase / enoyl-CoA isomerase: fadB.
12. 3-Oxododecanoyl-CoA <=> Decanoyl-CoA + Acetyl-CoA. Decanoyl-CoA + Acetyl-CoA <=> CoA + 3-Oxododecanoyl-CoA (R04742, EC 2.3.1.16). Catalysed by acetyl-CoA acyltransferase: fadI, fadA.
13. Decanoyl-CoA => trans-Dec-2-enoyl-CoA. Decanoyl-CoA + FAD <=> trans-Dec-2-enoyl-CoA + FADH2 (R04754, EC 1.3.99.-). Catalysed by acyl-CoA dehydrogenase: fadE.
14. trans-Dec-2-enoyl-CoA <=> (S)-Hydroxydecanoyl-CoA. (S)-Hydroxydecanoyl-CoA <=> trans-Dec-2-enoyl-CoA + H2O (R04744, EC 4.2.1.17). Catalysed by enoyl-CoA hydratase: paaF; 3-hydroxyacyl-CoA dehydrogenase / enoyl-CoA hydratase / 3-hydroxybutyryl-CoA epimerase: fadJ; 3-hydroxyacyl-CoA dehydrogenase / enoyl-CoA hydratase / 3-hydroxybutyryl-CoA epimerase / enoyl-CoA isomerase: fadB.
15. (S)-Hydroxydecanoyl-CoA <=> 3-Oxodecanoyl-CoA. Reaction R04743. No gene is listed for this step.
16. 3-Oxodecanoyl-CoA <=> Octanoyl-CoA + Acetyl-CoA. Octanoyl-CoA + Acetyl-CoA <=> CoA + 3-Oxodecanoyl-CoA (R03778, EC 2.3.1.16). Catalysed by acetyl-CoA acyltransferase: fadI, fadA.
17. Octanoyl-CoA => trans-Oct-2-enoyl-CoA. Octanoyl-CoA + FAD <=> trans-Oct-2-enoyl-CoA + FADH2 (R03777, EC 1.3.99.-). Catalysed by acyl-CoA dehydrogenase: fadE.
18. trans-Oct-2-enoyl-CoA <=> (S)-3-Hydroxyoctanoyl-CoA. (S)-3-Hydroxyoctanoyl-CoA <=> trans-Oct-2-enoyl-CoA + H2O (R04746, EC 4.2.1.17). Catalysed by enoyl-CoA hydratase: paaF; 3-hydroxyacyl-CoA dehydrogenase / enoyl-CoA hydratase / 3-hydroxybutyryl-CoA epimerase: fadJ; 3-hydroxyacyl-CoA dehydrogenase / enoyl-CoA hydratase / 3-hydroxybutyryl-CoA epimerase / enoyl-CoA isomerase: fadB.
19. (S)-3-Hydroxyoctanoyl-CoA <=> 3-Oxooctanoyl-CoA. (S)-3-Hydroxyoctanoyl-CoA + NAD+ <=> 3-Oxooctanoyl-CoA + NADH + H+ (R04745, EC 1.1.1.35). Catalysed by 3-hydroxyacyl-CoA dehydrogenase / enoyl-CoA hydratase / 3-hydroxybutyryl-CoA epimerase: fadJ; 3-hydroxyacyl-CoA dehydrogenase / enoyl-CoA hydratase / 3-hydroxybutyryl-CoA epimerase / enoyl-CoA isomerase: fadB.
20. 3-Oxooctanoyl-CoA <=> Hexanoyl-CoA + Acetyl-CoA. Hexanoyl-CoA + Acetyl-CoA <=> CoA + 3-Oxooctanoyl-CoA (R04747, EC 2.3.1.16). Catalysed by acetyl-CoA acyltransferase: fadI, fadA.
21. Hexanoyl-CoA => trans-Hex-2-enoyl-CoA. Hexanoyl-CoA + FAD <=> trans-Hex-2-enoyl-CoA + FADH2 (R04751, EC 1.3.99.-). Catalysed by acyl-CoA dehydrogenase: fadE.
22. trans-Hex-2-enoyl-CoA <=> (S)-Hydroxyhexanoyl-CoA. (S)-Hydroxyhexanoyl-CoA <=> trans-Hex-2-enoyl-CoA + H2O (R04749, EC 4.2.1.17). Catalysed by enoyl-CoA hydratase: paaF; 3-hydroxyacyl-CoA dehydrogenase / enoyl-CoA hydratase / 3-hydroxybutyryl-CoA epimerase: fadJ; 3-hydroxyacyl-CoA dehydrogenase / enoyl-CoA hydratase / 3-hydroxybutyryl-CoA epimerase / enoyl-CoA isomerase: fadB.
23. (S)-Hydroxyhexanoyl-CoA <=> 3-Oxohexanoyl-CoA. (S)-Hydroxyhexanoyl-CoA + NAD+ <=> 3-Oxohexanoyl-CoA + NADH + H+ (R04748, EC 1.1.1.35). Catalysed by 3-hydroxyacyl-CoA dehydrogenase / enoyl-CoA hydratase / 3-hydroxybutyryl-CoA epimerase: fadJ; 3-hydroxyacyl-CoA dehydrogenase / enoyl-CoA hydratase / 3-hydroxybutyryl-CoA epimerase / enoyl-CoA isomerase: fadB.
24. 3-Oxohexanoyl-CoA <=> Butanoyl-CoA + Acetyl-CoA. Acetyl-CoA + Butanoyl-CoA <=> CoA + 3-Oxohexanoyl-CoA (R01177, EC 2.3.1.16, 2.3.1.9). Catalysed by acetyl-CoA C-acetyltransferase: thlA (G163CM_44910); acetyl-CoA acyltransferase: fadI, fadA.
25. Butanoyl-CoA <=> Crotonoyl-CoA. Butanoyl-CoA + FAD <=> FADH2 + Crotonoyl-CoA (R01175, EC 1.3.99.-). Catalysed by acyl-CoA dehydrogenase: fadE.
26. Crotonoyl-CoA <=> (S)-3-Hydroxybutanoyl-CoA. (S)-3-Hydroxybutanoyl-CoA <=> Crotonoyl-CoA + H2O (R03026, EC 4.2.1.17). Catalysed by enoyl-CoA hydratase: paaF; 3-hydroxyacyl-CoA dehydrogenase / enoyl-CoA hydratase / 3-hydroxybutyryl-CoA epimerase: fadJ; 3-hydroxyacyl-CoA dehydrogenase / enoyl-CoA hydratase / 3-hydroxybutyryl-CoA epimerase / enoyl-CoA isomerase: fadB.
27. (S)-3-Hydroxybutanoyl-CoA <=> Acetoacetyl-CoA. (S)-3-Hydroxybutanoyl-CoA + NAD+ <=> Acetoacetyl-CoA + NADH + H+ (R01975, EC 1.1.1.35). Catalysed by 3-hydroxyacyl-CoA dehydrogenase / enoyl-CoA hydratase / 3-hydroxybutyryl-CoA epimerase: fadJ; 3-hydroxyacyl-CoA dehydrogenase / enoyl-CoA hydratase / 3-hydroxybutyryl-CoA epimerase / enoyl-CoA isomerase: fadB.
28. Acetoacetyl-CoA <=> Acetyl-CoA. 2 Acetyl-CoA <=> CoA + Acetoacetyl-CoA (R00238, EC 2.3.1.16, 2.3.1.9). Catalysed by acetyl-CoA C-acetyltransferase: thlA; acetyl-CoA acyltransferase: fadI, fadA.

Fatty acid biosynthesis, initiation (module M00082, complete in this genome)
1. Acetyl-CoA => Malonyl-CoA. ATP + Acetyl-CoA + HCO3- <=> ADP + Orthophosphate + Malonyl-CoA (R00742, EC 6.4.1.2). Catalysed by acetyl-CoA carboxylase, biotin carboxylase subunit: accC (G163CM_40470); acetyl-CoA carboxylase carboxyl transferase subunit alpha: accA (G163CM_27140); acetyl-CoA carboxylase carboxyl transferase subunit beta: accD (G163CM_03270); acetyl-CoA carboxylase biotin carboxyl carrier protein: accB (G163CM_40480).
2. Malonyl-CoA => Malonyl-[acyl-carrier protein]. Malonyl-CoA + Acyl-carrier protein <=> CoA + Malonyl-[acyl-carrier protein] (R01626, EC 2.3.1.39). Catalysed by [acyl-carrier-protein] S-malonyltransferase: fabD_1 (G163CM_16290).
3. From the substrate of step 1: Acetyl-CoA => Acetyl-[acyl-carrier protein]. Reaction R01624. No gene is listed for this step.
4. Acetyl-[acyl-carrier protein] + Malonyl-[acyl-carrier protein] => Acetoacetyl-[acp]. Reaction R04355 (fabB, G163CM_44750, fabF_1, fabF_2), as in step 1 of module M00083.
- Alternative to steps 3-4: Acetyl-CoA + Malonyl-[acyl-carrier protein] => Acetoacetyl-[acp]. Acetyl-CoA + Malonyl-[acyl-carrier protein] <=> Acetoacetyl-[acp] + CoA + CO2 (R10707, EC 2.3.1.180). Catalysed by 3-oxoacyl-[acyl-carrier-protein] synthase III: fabH (G163CM_16300).

Further reactions
- Hexadecanoic acid => Palmitoyl-CoA. ATP + Hexadecanoic acid + CoA <=> AMP + Palmitoyl-CoA + Diphosphate (R01280, EC 6.2.1.3). Catalysed by long-chain-fatty-acid---CoA ligase: fadD (G163CM_08640).
- Hexadecanoyl-[acp] => 3-Oxostearoyl-[acp]. Hexadecanoyl-[acp] + Malonyl-[acyl-carrier protein] <=> 3-Oxostearoyl-[acp] + Acyl-carrier protein + CO2 (R07762, EC 2.3.1.179, 2.3.1.41). Catalysed by 3-oxoacyl-[acyl-carrier-protein] synthase I: fabB, G163CM_44750; 3-oxoacyl-[acyl-carrier-protein] synthase II: fabF_1, fabF_2.
- 3-Oxostearoyl-[acp] => (3R)-3-Hydroxyoctadecanoyl-[acyl-carrier protein]. 3-Oxostearoyl-[acp] + NADPH + H+ <=> (3R)-3-Hydroxyoctadecanoyl-[acyl-carrier protein] + NADP+ (R07763, EC 1.1.1.100). Catalysed by 3-oxoacyl-[acyl-carrier protein] reductase: bacG, bdcA, fabG_1, fabG_2, fabG_3, fabG_6.
- (3R)-3-Hydroxyoctadecanoyl-[acyl-carrier protein] => (2E)-Octadecenoyl-[acp]. (3R)-3-Hydroxyoctadecanoyl-[acyl-carrier protein] <=> (2E)-Octadecenoyl-[acp] + H2O (R07764, EC 2.3.1.-, 4.2.1.-). Catalysed by 3-hydroxyacyl-[acyl-carrier-protein] dehydratase: fabZ.
- (2E)-Octadecenoyl-[acp] => Octadecanoyl-[acyl-carrier protein]. (2E)-Octadecenoyl-[acp] + NADH + H+ <=> Octadecanoyl-[acyl-carrier protein] + NAD+ (R07765, EC 1.3.1.9). Catalysed by enoyl-[acyl-carrier protein] reductase I: fabI.

Modules complete in this genome
- beta-Oxidation, acyl-CoA synthesis (M00086)
- Fatty acid biosynthesis, initiation (M00082)
- Fatty acid biosynthesis, elongation (M00083)
- beta-Oxidation (M00087)
